2014_06_19_atp_synthase_only (marichards/methanococcus): Lipopolysaccharide biosynthesis
Organism: an organism or community that the file does not name
18 reactions and 4 genes.
The model file names no subsystems; reactions are grouped by the subsystem or pathway that their identifiers have in BiGG, VMH, KEGG or MetaCyc, so a group may be only a fragment of its pathway.

- H2O + Phosphoenolpyruvate + D-Arabinose5-phosphate → H + Phosphate + 3-Deoxy-D-manno-octulosonate8-phosphate in the cytosol. 2-Dehydro-3-deoxy-D-octonate-8-phosphate (EC 2.5.1.55, 4.1.2.16), no gene assigned.
- H2O + 3-Deoxy-D-manno-octulosonate8-phosphate → H + Phosphate + KDO in the cytosol. 3-Deoxy-D-manno-octulosonate-8-phosphate 8-phosphohydrolase (EC 3.1.3.45), no gene assigned.
- CTP + KDO → PPi + CMP-KDO in the cytosol. CTP:3-deoxy-D-manno-octulosonate cytidylyltransferase (EC 2.7.7.38), no gene assigned.
- Lipid_IVA + CMP-KDO → CMP + KDO-lipid_IVA in the cytosol. 3-deoxy-D-manno-octulosonic acid transferase (EC 2.4.99.12), no gene assigned.
- KDO-lipid_IVA + CMP-KDO → CMP + kdo2-lipid_iva in the cytosol. 3-deoxy-D-manno-octulosonic acid transferase (EC 2.4.99.13), no gene assigned.
- Dodecanoyl-ACP + kdo2-lipid_iva → ACP + Lauroyl-KDO2-lipid_IVA in the cytosol. Endotoxin Synthesis (lauroyl transferase) (EC 2.3.1.-, 2.3.1.241), no gene assigned.
- Lauroyl-KDO2-lipid_IVA + Myristoyl-ACP → ACP + kdo2-lipid_a in the cytosol. Endotoxin Synthesis (myristoyl transferase) (EC 2.3.1.-), no gene assigned.
- UDP-N-acetylglucosamine + HMA → ACP + UDP-3-O-beta-hydroxymyristoyl-N-acetylglucosamine in the cytosol. (R)-3-Hydroxytetradecanoly-[acyl-carrier-protein]:UDP-N-acetyl- (EC 2.3.1.129), encoded by mmp0350.
- H2O + UDP-3-O-beta-hydroxymyristoyl-N-acetylglucosamine → Acetate + UDP-3-O-beta-hydroxymyristoyl-D-glucosamine in the cytosol. UDP-3-O-acetylglucosamine deacetylase (EC 3.5.1.108), no gene assigned.
- HMA + UDP-3-O-beta-hydroxymyristoyl-D-glucosamine → H + ACP + UDP-2_3-bis3-hydroxytetradecanoylglucosamine in the cytosol. UDP-3-O-(3-hydroxymyristoyl)glucosamine acyltransferase (EC 2.3.1.191), no gene assigned.
- H2O + UDP-2_3-bis3-hydroxytetradecanoylglucosamine → UMP + Lipid_X in the cytosol. UDP-2,3-bis(3-hydroxytetradecanoyl)glucosamine diphosphatase (EC 3.6.1.54), no gene assigned.
- Lipid_X + UDP-2_3-bis3-hydroxytetradecanoylglucosamine → UDP + Lipid_A_disaccharide in the cytosol. UDP-2,3-bis(3-hydroxytetradecanoyl)-beta-D-glucosamine:2,3-bis-(3- (EC 2.4.1.182), no gene assigned.
- ATP + Lipid_A_disaccharide → ADP + Lipid_IVA in the cytosol. ATP:2,3,2',3'-tetrakis(3-hydroxytetradecanoyl)-D-glucosaminyl-beta- (EC 2.7.1.130), no gene assigned.
- Sedoheptulose7-phosphate → D-Glycero-D-manno-heptose7-phosphate in the cytosol. sedoheptulose 7-phosphate isomerase (EC 5.3.1.28), no gene assigned.
- ATP + D-Glycero-D-manno-heptose7-phosphate → ADP + D-Glycero-D-manno-heptose1-7-bisphosphate in the cytosol. D-glycero-D-manno-heptose 7-phosphate kinase (EC 2.7.1.167), no gene assigned.
- H2O + D-Glycero-D-manno-heptose1-7-bisphosphate → H + Phosphate + D-Glycero-D-manno-heptose1-phosphate in the cytosol. D-glycero-D-manno-heptose 1,7-bisphosphate phosphatase (EC 3.1.3.82), encoded by mmp0359 and mmp01170 and mmp0590.
- ATP + D-Glycero-D-manno-heptose1-phosphate → PPi + ADP-D-glycero-D-manno-heptose in the cytosol. D-glycero-D-manno-hepose 1-phosphate adenyltransferase (EC 2.7.7.70), no gene assigned.
- ADP-D-glycero-D-manno-heptose → ADP-L-glycero-D-manno-heptose in the cytosol. ADP-D-glycero-D-manno-heptose 6-epimerase (EC 5.1.3.20), no gene assigned.